FNEB7-bin-3_model_KBase_model (celawson87/reverseEcology): Fatty acid biosynthesis
Organism: an organism or community that the file does not name
15 reactions and 18 genes.
The model file names no subsystems; reactions are grouped by the subsystem or pathway that their identifiers have in BiGG, VMH, KEGG or MetaCyc, so a group may be only a fragment of its pathway.

reaction | equation | compartment | EC | gene rule | PMID
rxn05346_c0: butyryl acyl carrier protein malonyl acyl carrier protein C acyltransferase decarboxylating | Butyryl-ACP + Malonyl-acyl-carrierprotein- => CO2 + 3-Oxohexanoyl-[acp] + ACP | cytosol_0 | 2.3.1.179, 2.3.1.180, 2.3.1.41 | FNEB7-bin-3.genome.CDS.7236 | -
rxn05337_c0: (3R)-3-Hydroxyhexanoyl-[acyl-carrier-protein]:NADP+ oxidoreductase | NADP + D-3-Hydroxyhexanoyl-[acp] <=> NADPH + 3-Oxohexanoyl-[acp] | cytosol_0 | 1.1.1.100, 2.3.1.85, 2.3.1.86 | FNEB7-bin-3.genome.CDS.5177 or FNEB7-bin-3.genome.CDS.5722 or FNEB7-bin-3.genome.CDS.5309 or FNEB7-bin-3.genome.CDS.5662 or FNEB7-bin-3.genome.CDS.4340 or FNEB7-bin-3.genome.CDS.4237 or FNEB7-bin-3.genome.CDS.7070 or FNEB7-bin-3.genome.CDS.7440 or FNEB7-bin-3.genome.CDS.4589 or FNEB7-bin-3.genome.CDS.4584 or FNEB7-bin-3.genome.CDS.7152 | -
rxn05350_c0: hexanoyl acyl carrier protein malonyl acyl carrier protein C acyltransferase decarboxylating | H+ + Hexanoyl-ACP + Malonyl-acyl-carrierprotein- => CO2 + 3-oxooctanoyl-acp + ACP | cytosol_0 | 2.3.1.179, 2.3.1.180, 2.3.1.41 | FNEB7-bin-3.genome.CDS.7236 | -
rxn05341_c0: (3R)-3-Hydroxyoctanoyl-[acyl-carrier-protein]:NADP+ oxidoreductase | NADP + (R)-3-Hydroxyoctanoyl-[acyl-carrier protein] <=> NADPH + H+ + 3-oxooctanoyl-acp | cytosol_0 | 1.1.1.100, 2.3.1.85, 2.3.1.86 | FNEB7-bin-3.genome.CDS.4584 or FNEB7-bin-3.genome.CDS.7152 or FNEB7-bin-3.genome.CDS.7070 or FNEB7-bin-3.genome.CDS.4237 or FNEB7-bin-3.genome.CDS.7440 or FNEB7-bin-3.genome.CDS.4589 or FNEB7-bin-3.genome.CDS.5662 or FNEB7-bin-3.genome.CDS.5309 or FNEB7-bin-3.genome.CDS.4340 or FNEB7-bin-3.genome.CDS.5177 or FNEB7-bin-3.genome.CDS.5722 | -
rxn05348_c0: Decanoyl acyl carrier protein malonyl acyl carrier protein C acyltransferase decarboxylating | Decanoyl-ACP + Malonyl-acyl-carrierprotein- => CO2 + 3-oxododecanoyl-acp + ACP | cytosol_0 | 2.3.1.179, 2.3.1.180, 2.3.1.41 | FNEB7-bin-3.genome.CDS.7236 | -
rxn05340_c0: (3R)-3-Hydroxydodecanoyl-[acyl-carrier-protein]:NADP+ oxidoreductase | NADP + D-3-Hydroxydodecanoyl-[acp] <=> NADPH + 3-oxododecanoyl-acp | cytosol_0 | 1.1.1.100, 2.3.1.85, 2.3.1.86 | FNEB7-bin-3.genome.CDS.7440 or FNEB7-bin-3.genome.CDS.4237 or FNEB7-bin-3.genome.CDS.7070 or FNEB7-bin-3.genome.CDS.4589 or FNEB7-bin-3.genome.CDS.4584 or FNEB7-bin-3.genome.CDS.7152 or FNEB7-bin-3.genome.CDS.5177 or FNEB7-bin-3.genome.CDS.5722 or FNEB7-bin-3.genome.CDS.5662 or FNEB7-bin-3.genome.CDS.5309 or FNEB7-bin-3.genome.CDS.4340 | -
rxn05345_c0: dodecanoyl acyl carrier protein malonyl acyl carrier protein C acyltransferase decarboxylating | Dodecanoyl-ACP + Malonyl-acyl-carrierprotein- => CO2 + 3-oxotetradecanoyl-acp + ACP | cytosol_0 | 2.3.1.179, 2.3.1.180, 2.3.1.41 | FNEB7-bin-3.genome.CDS.7236 | -
rxn05342_c0: 3R 3 Hydroxytetradecanoyl acyl carrier protein NADP oxidoreductase | NADP + HMA <=> NADPH + 3-oxotetradecanoyl-acp | cytosol_0 | 1.1.1.100, 2.3.1.85, 2.3.1.86 | FNEB7-bin-3.genome.CDS.4340 or FNEB7-bin-3.genome.CDS.5662 or FNEB7-bin-3.genome.CDS.5309 or FNEB7-bin-3.genome.CDS.5722 or FNEB7-bin-3.genome.CDS.5177 or FNEB7-bin-3.genome.CDS.7152 or FNEB7-bin-3.genome.CDS.4584 or FNEB7-bin-3.genome.CDS.4589 or FNEB7-bin-3.genome.CDS.7440 or FNEB7-bin-3.genome.CDS.4237 or FNEB7-bin-3.genome.CDS.7070 | -
rxn05336_c0: (3R)-3-Hydroxypalmitoyl-[acyl-carrier-protein]:NADP+ oxidoreductase | NADP + R-3-hydroxypalmitoyl-acyl-carrierprotein- <=> NADPH + 3-oxohexadecanoyl-acp | cytosol_0 | 1.1.1.100, 2.3.1.85, 2.3.1.86 | FNEB7-bin-3.genome.CDS.4340 or FNEB7-bin-3.genome.CDS.5662 or FNEB7-bin-3.genome.CDS.5309 or FNEB7-bin-3.genome.CDS.5177 or FNEB7-bin-3.genome.CDS.5722 or FNEB7-bin-3.genome.CDS.7152 or FNEB7-bin-3.genome.CDS.4584 or FNEB7-bin-3.genome.CDS.4589 or FNEB7-bin-3.genome.CDS.7070 or FNEB7-bin-3.genome.CDS.4237 or FNEB7-bin-3.genome.CDS.7440 | -
rxn05338_c0: (3R)-3-Hydroxydecanoyl-[acyl-carrier-protein]:NADP+ oxidoreductase | NADP + (R)-3-Hydroxydecanoyl-[acyl-carrier protein] <=> NADPH + H+ + 3-oxodecanoyl-acp | cytosol_0 | 1.1.1.100, 2.3.1.85, 2.3.1.86 | FNEB7-bin-3.genome.CDS.5309 or FNEB7-bin-3.genome.CDS.5662 or FNEB7-bin-3.genome.CDS.4340 or FNEB7-bin-3.genome.CDS.5722 or FNEB7-bin-3.genome.CDS.5177 or FNEB7-bin-3.genome.CDS.4584 or FNEB7-bin-3.genome.CDS.7152 or FNEB7-bin-3.genome.CDS.7070 or FNEB7-bin-3.genome.CDS.4237 or FNEB7-bin-3.genome.CDS.7440 or FNEB7-bin-3.genome.CDS.4589 | -
rxn05347_c0: Acyl acyl carrier protein malonyl acyl carrier protein C acyltransferase decarboxylating | Malonyl-acyl-carrierprotein- + Acetyl-ACP => CO2 + Acetoacetyl-ACP + ACP | cytosol_0 | 2.3.1.179, 2.3.1.180, 2.3.1.41 | FNEB7-bin-3.genome.CDS.7236 | -
rxn05339_c0: (3R)-3-Hydroxybutanoyl-[acyl-carrier protein]:NADP+ oxidoreductase | NADP + (R)-3-Hydroxybutanoyl-[acyl-carrier protein] <=> NADPH + Acetoacetyl-ACP | cytosol_0 | 1.1.1.100, 2.3.1.85, 2.3.1.86 | FNEB7-bin-3.genome.CDS.5177 or FNEB7-bin-3.genome.CDS.5722 or FNEB7-bin-3.genome.CDS.4340 or FNEB7-bin-3.genome.CDS.5309 or FNEB7-bin-3.genome.CDS.5662 or FNEB7-bin-3.genome.CDS.4589 or FNEB7-bin-3.genome.CDS.4237 or FNEB7-bin-3.genome.CDS.7070 or FNEB7-bin-3.genome.CDS.7440 or FNEB7-bin-3.genome.CDS.7152 or FNEB7-bin-3.genome.CDS.4584 | -
rxn00947_c0: Palmitate:CoA ligase (AMP-forming) | ATP + CoA + Palmitate => PPi + AMP + H+ + Palmitoyl-CoA | cytosol_0 | 6.2.1.3 | FNEB7-bin-3.genome.CDS.4162 or FNEB7-bin-3.genome.CDS.6620 or FNEB7-bin-3.genome.CDS.5438 or FNEB7-bin-3.genome.CDS.6066 or FNEB7-bin-3.genome.CDS.4482 or FNEB7-bin-3.genome.CDS.3918 | -
rxn05344_c0: Tetradecanoyl acyl carrier protein malonyl acyl carrier protein C acyltransferase decarboxylating | Myristoyl-ACP + Malonyl-acyl-carrierprotein- => CO2 + 3-oxohexadecanoyl-acp + ACP | cytosol_0 | 2.3.1.179, 2.3.1.180, 2.3.1.41 | FNEB7-bin-3.genome.CDS.7236 | -
rxn05343_c0: Octanoyl acyl carrier protein malonyl acyl carrier protein C acyltransferase decarboxylating | Octanoyl-ACP + Malonyl-acyl-carrierprotein- => CO2 + 3-oxodecanoyl-acp + ACP | cytosol_0 | 2.3.1.179, 2.3.1.180, 2.3.1.41 | FNEB7-bin-3.genome.CDS.7236 | -

Genes: FNEB7-bin-3.genome.CDS.7236, FNEB7-bin-3.genome.CDS.4340, FNEB7-bin-3.genome.CDS.5662, FNEB7-bin-3.genome.CDS.5309, FNEB7-bin-3.genome.CDS.5177, FNEB7-bin-3.genome.CDS.5722, FNEB7-bin-3.genome.CDS.7152, FNEB7-bin-3.genome.CDS.4584, FNEB7-bin-3.genome.CDS.4589, FNEB7-bin-3.genome.CDS.7070, FNEB7-bin-3.genome.CDS.4237, FNEB7-bin-3.genome.CDS.7440, FNEB7-bin-3.genome.CDS.4162, FNEB7-bin-3.genome.CDS.6620, FNEB7-bin-3.genome.CDS.5438, FNEB7-bin-3.genome.CDS.6066, FNEB7-bin-3.genome.CDS.4482, FNEB7-bin-3.genome.CDS.3918